CDP-diacylglycerol biosynthesis II in an organism that the file does not name
Subsystem of halo_metacyc_kegg (Halo-GEM), a genome-scale metabolic model of an organism that the file does not name. It holds 3 reactions and 3 genes.

- CTP + 1-acyl-2-hexadecenoyl-sn-glycero-3-phosphate + H+ => CDP-DAG + diphosphate in the system. phosphatidate cytidylyltransferase;CTP:phosphatidate cytidyltransferase;CDP-diacylglycerol synthase (EC 2.7.7.41), encoded by TD01GL000528.
- glycerone phosphate + NADH-P-OR-NOP + H+ => sn-glycerol 3-phosphate + NAD(P)+ in the system. glycerol-3-phosphate dehydrogenase (EC 1.1.1.94), encoded by TD01GL002360.
- Acyl-[acyl-carrier protein] + sn-glycerol 3-phosphate => Acyl carrier protein + ACYL-SN-GLYCEROL-3P in the system. acyl-acp:sn-glycerol-3-phosphate 1-O-acyltransferase;glycerol 3-phosphate acyltransferase (EC 2.3.1.15), encoded by TD01GL002269.

Genes: TD01GL000528, TD01GL002360, TD01GL002269